Pyrimidine metabolism in Lactiplantibacillus plantarum
Subsystem of Lactobacillus plantarum strain UC8491 (Tjmoutinho/Lactobacillus), a genome-scale metabolic model of Lactiplantibacillus plantarum. It holds 42 reactions and 43 genes.
The model file names no subsystems; reactions are grouped by the subsystem or pathway that their identifiers have in BiGG, VMH, KEGG or MetaCyc, so a group may be only a fragment of its pathway.

1. ATP:CMP phosphotransferase (rxn00364_c), EC 2.7.4.14, 2.7.4.25
   ATP + CMP + H+ <=> ADP + CDP  (cytosol)
   Genes: 1590_._262_._peg_._1274

2. 2'-Deoxycytidine diphosphate:oxidized-thioredoxin 2'-oxidoreductase (rxn06076_c), EC 1.17.4.1
   CDP + trdrd => H2O + dCDP + trdox  (cytosol)
   Genes: (1590_._262_._peg_._1991 or 1590_._262_._peg_._318) and (1590_._262_._peg_._3146 or 1590_._262_._peg_._321) and (1590_._262_._peg_._3147 or 1590_._262_._peg_._319)

3. ATP:dCDP phosphotransferase (rxn01673_c), EC 2.7.4.6
   ATP + dCDP <=> ADP + dCTP  (cytosol)
   Genes: 1590_._262_._peg_._2643

4. ATP:dCMP phosphotransferase (rxn01219_c), EC 2.7.4.14, 2.7.4.25
   ATP + H+ + dCMP <=> ADP + dCDP  (cytosol)
   Genes: 1590_._262_._peg_._1274

5. NADPH:oxidized-thioredoxin oxidoreductase (rxn05289_c), EC 1.6.4.5, 1.8.1.9
   NADPH + H+ + trdox <=> NADP + trdrd  (cytosol)
   Genes: 1590_._262_._peg_._1928 or 1590_._262_._peg_._2294

6. 2'-Deoxyuridine 5'-triphosphate:oxydized-thioredoxin 2'-oxidoreductase (rxn05235_c), EC 1.17.4.2
   CTP + trdrd => H2O + dCTP + trdox  (cytosol)
   Genes: 1590_._262_._peg_._315 or 1590_._262_._peg_._438

7. 2'-Deoxyuridine 5'-triphosphate:oxydized-thioredoxin 2'-oxidoreductase (rxn05236_c), EC 1.17.4.2
   UTP + trdrd => H2O + dUTP + trdox  (cytosol)
   Genes: 1590_._262_._peg_._315 or 1590_._262_._peg_._438

8. ATP:dUDP phosphotransferase (rxn01678_c), EC 2.7.4.6
   ATP + dUDP <=> ADP + dUTP  (cytosol)
   Genes: 1590_._262_._peg_._2643

9. dUTP nucleotidohydrolase (rxn01519_c), EC 3.6.1.19, 3.6.1.23
   H2O + dUTP => PPi + 2 H+ + dUMP  (cytosol)
   Genes: 1590_._262_._peg_._293 or 1590_._262_._peg_._2802

10. ATP:deoxyuridine 5'-phosphotransferase (rxn01518_c), EC 2.7.1.21
   ATP + Deoxyuridine <=> ADP + H+ + dUMP  (cytosol)
   Genes: 1590_._262_._peg_._820

11. ATP:dUMP phosphotransferase (rxn01517_c), EC 2.7.4.4, 2.7.4.9
   ATP + H+ + dUMP <=> ADP + dUDP  (cytosol)
   Genes: 1590_._262_._peg_._1028

12. 5,10-Methylenetetrahydrofolate:dUMP C-methyltransferase (rxn01520_c), EC 2.1.1.45
   5-10-Methylenetetrahydrofolate + dUMP => dTMP + Dihydrofolate  (cytosol)
   Genes: 1590_._262_._peg_._1263

13. ATP:thymidine 5'-phosphotransferase (rxn01143_c), EC 2.7.1.21
   ATP + Thymidine <=> ADP + H+ + dTMP  (cytosol)
   Genes: 1590_._262_._peg_._820

14. ATP:dTMP phosphotransferase (rxn01513_c), EC 2.7.4.12, 2.7.4.13, 2.7.4.9
   ATP + H+ + dTMP <=> ADP + dTDP  (cytosol)
   Genes: 1590_._262_._peg_._3161

15. ATP:dTDP phosphotransferase (rxn01512_c), EC 2.7.4.6
   ATP + dTDP <=> ADP + TTP  (cytosol)
   Genes: 1590_._262_._peg_._2643

16. 2'-Deoxyuridine 5'-diphosphate:oxidized-thioredoxin 2'-oxidoreductase (rxn06075_c), EC 1.17.4.1
   UDP + trdrd => H2O + dUDP + trdox  (cytosol)
   Genes: (1590_._262_._peg_._1991 or 1590_._262_._peg_._318) and (1590_._262_._peg_._3146 or 1590_._262_._peg_._321) and (1590_._262_._peg_._3147 or 1590_._262_._peg_._319)

17. ATP:CDP phosphotransferase (rxn00409_c), EC 2.7.4.6
   ATP + CDP <=> ADP + CTP  (cytosol)
   Genes: 1590_._262_._peg_._2643

18. UTP:ammonia ligase(ADP-forming) (rxn00410_c), EC 6.3.4.2
   ATP + NH3 + UTP <=> ADP + Phosphate + CTP + 2 H+  (cytosol)
   Genes: 1590_._262_._peg_._2218 or 1590_._262_._peg_._2307

19. dCMP aminohydrolase (rxn01217_c), EC 3.5.4.12
   H2O + H+ + dCMP => NH3 + dUMP  (cytosol)
   Genes: 1590_._262_._peg_._1493

20. Orotidine-5'-phosphate:diphosphate phospho-alpha-D-ribosyl-transferase (rxn01362_c), EC 2.4.2.10
   PRPP + Orotate => PPi + H+ + Orotidylic acid  (cytosol)
   Genes: 1590_._262_._peg_._2009 or 1590_._262_._peg_._2030

21. orotidine-5'-phosphate carboxy-lyase (UMP-forming) (rxn00710_c), EC 4.1.1.23
   H+ + Orotidylic acid => CO2 + UMP  (cytosol)
   Genes: 1590_._262_._peg_._2010

22. GTP:uridine 5'-phosphotransferase (rxn00713_c), EC 2.7.1.48
   GTP + Uridine <=> GDP + H+ + UMP  (cytosol)
   Genes: 1590_._262_._peg_._978

23. ATP:UMP phosphotransferase (rxn00119_c), EC 2.7.4.14, 2.7.4.22, 2.7.4.4
   ATP + H+ + UMP <=> ADP + UDP  (cytosol)
   Genes: 1590_._262_._peg_._2549 or 1590_._262_._peg_._1028

24. ATP:uridine 5'-phosphotransferase (rxn00709_c), EC 2.7.1.48
   ATP + Uridine <=> ADP + H+ + UMP  (cytosol)
   Genes: 1590_._262_._peg_._978

25. ITP:uridine 5'-phosphotransferase (rxn00715_c), EC 2.7.1.48
   ITP + Uridine <=> H+ + IDP + UMP  (cytosol)
   Genes: 1590_._262_._peg_._978

26. ITP:cytidine 5'-phosphotransferase (rxn00707_c), EC 2.7.1.48
   ITP + Cytidine <=> CMP + H+ + IDP  (cytosol)
   Genes: 1590_._262_._peg_._1274

27. (S)-Dihydroorotate amidohydrolase (rxn01465_c), EC 3.5.2.3
   H2O + S-Dihydroorotate <=> H+ + N-Carbamoyl-L-aspartate  (cytosol)
   Genes: 1590_._262_._peg_._2014

28. GTP:cytidine 5'-phosphotransferase (rxn00369_c), EC 2.7.1.-, 2.7.1.48
   GTP + Cytidine <=> GDP + CMP + H+  (cytosol)
   Genes: 1590_._262_._peg_._978

29. 2',3'-Cyclic CMP 3'-nucleotidohydrolase (rxn02762_c), EC 3.1.4.16
   H2O + 2',3'-Cyclic CMP => H+ + 3'-CMP  (cytosol)
   Genes: 1590_._262_._peg_._2796

30. 5,6-Dihydrouracil:NAD+ oxidoreductase (rxn00719_c), EC 1.3.1.1
   NAD + Hydrouracil <=> NADH + H+ + Uracil  (cytosol)
   Genes: 1590_._262_._peg_._1402

31. uracil hydro-lyase (adding D-ribose 5-phosphate;pseudouridine-5'-phosphate-forming) (rxn00776_c), EC 3.2.-.-, 4.2.1.70
   Uracil + ribose-5-phosphate => H2O + Pseudouridine 5'-phosphate  (cytosol)
   Genes: 1590_._262_._peg_._1187 and 1590_._262_._peg_._1279 and 1590_._262_._peg_._1691

32. UMP:diphosphate phospho-alpha-D-ribosyltransferase (rxn00711_c), EC 2.4.2.9
   Uracil + PRPP => PPi + H+ + UMP  (cytosol)
   Genes: (1590_._262_._peg_._1188 or 1590_._262_._peg_._2016) and 1590_._262_._peg_._815

33. 2',3'-Cyclic UMP 3'-nucleotidohydrolase (rxn02522_c), EC 3.1.4.16
   H2O + 2',3'-Cyclic UMP => H+ + 3'-UMP  (cytosol)
   Genes: 1590_._262_._peg_._2796

34. hydrogen-carbonate:L-glutamine amido-ligase (ADP-forming, carbamate-phosphorylating) (rxn00414_c), EC 6.3.5.5
   H2O + 2 ATP + L-Glutamine + H2CO3 => 2 ADP + Phosphate + L-Glutamate + 2 H+ + Carbamoylphosphate  (cytosol)
   Genes: (1590_._262_._peg_._1189 or 1590_._262_._peg_._2013 or 1590_._262_._peg_._2246) and (1590_._262_._peg_._1190 or 1590_._262_._peg_._2012 or 1590_._262_._peg_._2245)

35. Carbamoyl-phosphate:L-aspartate carbamoyltransferase (rxn01018_c), EC 2.1.3.2
   L-Aspartate + Carbamoylphosphate => Phosphate + H+ + N-Carbamoyl-L-aspartate  (cytosol)
   Genes: 1590_._262_._peg_._2015

36. ATP:cytidine 5'-phosphotransferase (rxn00365_c), EC 2.7.1.-, 2.7.1.213, 2.7.1.48
   ATP + Cytidine <=> ADP + CMP + H+  (cytosol)
   Genes: 1590_._262_._peg_._978

37. Deoxycytidine aminohydrolase (rxn01800_c), EC 3.5.4.14, 3.5.4.5
   H2O + H+ + Deoxycytidine => NH3 + Deoxyuridine  (cytosol)
   Genes: 1590_._262_._peg_._1016

38. Cytidine aminohydrolase (rxn01368_c), EC 3.5.4.5
   H2O + H+ + Cytidine => NH3 + Uridine  (cytosol)
   Genes: 1590_._262_._peg_._1016

39. 5,6-Dihydrothymine:NAD+ oxidoreductase (rxn01027_c), EC 1.3.1.1
   NAD + Dihydrothymine <=> NADH + H+ + Thymine  (cytosol)
   Genes: 1590_._262_._peg_._1402

40. ATP:UDP phosphotransferase (rxn00117_c), EC 2.7.4.6
   ATP + UDP <=> ADP + UTP  (cytosol)
   Genes: 1590_._262_._peg_._2643

41. UTP:L-glutamine amido-ligase (ADP-forming) (rxn00412_c), EC 6.3.4.2
   H2O + ATP + L-Glutamine + UTP => ADP + Phosphate + L-Glutamate + CTP + 2 H+  (cytosol)
   Genes: 1590_._262_._peg_._2218 or 1590_._262_._peg_._2307

42. UTP:cytidine 5'-phosphotransferase (rxn00368_c), EC 2.7.1.48
   UTP + Cytidine <=> UDP + CMP + H+  (cytosol)
   Genes: 1590_._262_._peg_._978

Genes: 1590_._262_._peg_._1274, 1590_._262_._peg_._2643, 1590_._262_._peg_._315, 1590_._262_._peg_._438, 1590_._262_._peg_._2010, 1590_._262_._peg_._1493, 1590_._262_._peg_._2009, 1590_._262_._peg_._2030, 1590_._262_._peg_._2014, 1590_._262_._peg_._978, 1590_._262_._peg_._2796, 1590_._262_._peg_._820, 1590_._262_._peg_._1402, 1590_._262_._peg_._1187, 1590_._262_._peg_._1279, 1590_._262_._peg_._1691, 1590_._262_._peg_._1188, 1590_._262_._peg_._2016, 1590_._262_._peg_._815, 1590_._262_._peg_._2218, 1590_._262_._peg_._2307, 1590_._262_._peg_._2015, 1590_._262_._peg_._1189, 1590_._262_._peg_._2013, 1590_._262_._peg_._2246, 1590_._262_._peg_._1190, 1590_._262_._peg_._2012, 1590_._262_._peg_._2245, 1590_._262_._peg_._1028, 1590_._262_._peg_._1016, 1590_._262_._peg_._1991, 1590_._262_._peg_._318, 1590_._262_._peg_._3146, 1590_._262_._peg_._321, 1590_._262_._peg_._3147, 1590_._262_._peg_._319, 1590_._262_._peg_._2549, 1590_._262_._peg_._293, 1590_._262_._peg_._2802, 1590_._262_._peg_._3161, 1590_._262_._peg_._1928, 1590_._262_._peg_._2294, 1590_._262_._peg_._1263